One subsystem of KBase model GCF_000230695.2, a genome-scale metabolic model of Rhodanobacter denitrificans: 15 reactions and 12 genes.
The model file names no subsystems; reactions are grouped by the subsystem or pathway that their identifiers have in BiGG, VMH, KEGG or MetaCyc, so a group may be only a fragment of its pathway.

1. L-Tyrosine:2-oxoglutarate aminotransferase, EC 2.6.1.1, 2.6.1.5, 2.6.1.57
   2-Oxoglutarate + L-Tyrosine ⇌ L-Glutamate + p-hydroxyphenylpyruvate  (cytosol)
   Genes: (R2APBS1_RS08280 and R2APBS1_RS06940 and R2APBS1_RS07570 and R2APBS1_RS07465 and R2APBS1_RS16935) or R2APBS1_RS06700

2. 4-Hydroxyphenylpyruvate:oxygen oxidoreductase (hydroxylating,decarboxylating), EC 1.13.11.27
   O2 + p-hydroxyphenylpyruvate ⇌ CO2 + Homogentisate  (cytosol)
   Genes: R2APBS1_RS02590

3. rxn03397_c0, EC 2.1.1.201
   S-Adenosyl-L-methionine + 2-Octaprenyl-6-methoxy-1,4-benzoquinone → S-Adenosyl-homocysteine + H+ + 2-Octaprenyl-3-methyl-6-methoxy-1,4-benzoquinone  (cytosol)

4. 3-demethylubiquinone-9 3-o-methyltransferase, EC 2.1.1.64
   S-Adenosyl-L-methionine + 2-Octaprenyl-3-methyl-5-hydroxy-6-methoxy-1,4-benzoquinone ⇌ S-Adenosyl-homocysteine + H+ + Ubiquinone-8  (cytosol)
   Genes: R2APBS1_RS17685 and R2APBS1_RS05840

5. S-adenosyl-L-methionine:3-(all-trans-octaprenyl)benzene-1,2-diol 2-O-methyltransferase, EC 2.1.1.222
   S-Adenosyl-L-methionine + 2-Octaprenyl-6-hydroxyphenol ⇌ S-Adenosyl-homocysteine + H+ + 2-Octaprenyl-6-methoxyphenol  (cytosol)
   Genes: R2APBS1_RS17685 and R2APBS1_RS05840

6. 2-Octaprenyl-3-methyl-6-methoxy-1,4-benzoquinone ,NADPH2:oxygen oxidoreductase, EC 1.14.13.-
   NADPH + O2 + H+ + 2-Octaprenyl-3-methyl-6-methoxy-1,4-benzoquinone → H2O + NADP + 2-Octaprenyl-3-methyl-5-hydroxy-6-methoxy-1,4-benzoquinone  (cytosol)
   Genes: R2APBS1_RS15770

7. Chorismate hydroxymutase, EC 5.4.4.2, 5.4.99.6
   Chorismate → Isochorismate  (cytosol)

8. (1R,6R)-6-hydroxy-2-succinylcyclohexa-2,4-diene-1-carboxylate hydrolyase (2-succinylbenzoate-forming), EC 4.2.1.113
   SHCHC → H2O + Succinylbenzoate  (cytosol)

9. O-Succinylbenzoate:CoA ligase (AMP-forming), EC 6.2.1.26
   ATP + CoA + Succinylbenzoate → PPi + AMP + H+ + Succinylbenzoyl-CoA  (cytosol)

10. O-Succinylbenzoyl-CoA 1,4-dihydroxy-2-naphthoate-lyase, EC 4.1.3.36
   Succinylbenzoyl-CoA → CoA + 1-4-Dihydroxy-2-naphthoate  (cytosol)

11. chorismate pyruvate-lyase (4-hydroxybenzoate-forming), EC 4.1.3.40
   Chorismate → Pyruvate + 4-Hydroxybenzoate  (cytosol)

12. solanesyl-diphosphate:4-hydroxybenzoate nonaprenyltransferase, EC 2.5.1.39
   4-Hydroxybenzoate + Solanesyl diphosphate ⇌ PPi + H+ + Nonaprenyl-4-hydroxybenzoate  (cytosol)
   Genes: R2APBS1_RS17785

13. all-trans-octaprenyl-diphosphate:4-hydroxybenzoate 3-octaprenyltransferase, EC 2.5.1.-, 2.5.1.39
   4-Hydroxybenzoate + Farnesylfarnesylgeraniol → PPi + H+ + 3-Octaprenyl-4-hydroxybenzoate  (cytosol)
   Genes: R2APBS1_RS17785

14. 3-octaprenyl-4-hydroxybenzoate carboxy-lyase, EC 4.1.1.-
   H+ + 3-Octaprenyl-4-hydroxybenzoate → CO2 + 2-Octaprenylphenol  (cytosol)

15. rxn03394, EC 1.14.13.-
   NADPH + O2 + H+ + 2-Octaprenylphenol → H2O + NADP + 2-Octaprenyl-6-hydroxyphenol  (cytosol)
   Genes: R2APBS1_RS17450

Subsystem: Ubiquinone and other terpenoid-quinone biosynthesis